KBase model GCF_000269945.1: Peptidoglycan biosynthesis
Organism: Lactococcus garvieae Lg2
7 reactions and 4 genes.
The model file names no subsystems; reactions are grouped by the subsystem or pathway that their identifiers have in BiGG, VMH, KEGG or MetaCyc, so a group may be only a fragment of its pathway.

1. Undecaprenyl-diphosphate phosphohydrolase, EC 3.6.1.27
   H2O + Bactoprenyl diphosphate → Phosphate + 2 H+ + Undecaprenylphosphate  (cytosol)
   Genes: LCGL_RS15210

2. UDPMurAc(oyl-L-Ala-D-gamma-Glu-L-Lys-D-Ala-D-Ala):undecaprenyl-phosphate phospho-N-acetylmuramoyl-pentapeptide-transferase, EC 2.7.8.13
   Undecaprenylphosphate + UDPMurAc(oyl-L-Ala-D-gamma-Glu-L-Lys-D-Ala-D-Ala) ⇌ UMP + MurAc(oyl-L-Ala-D-gamma-Glu-L-Lys-D-Ala-D-Ala)-diphospho- undecaprenol  (cytosol)
   Genes: LCGL_RS13065

3. UDP-N-acetylmuramoyl-L-alanyl-gamma-D-glutamyl-meso-2,6-diaminopimeloyl-D-alanyl-D-alanine:undecaprenyl-phosphate phospho-N-acetylmuramoyl-pentapeptide-transferase, EC 2.7.8.13
   Undecaprenylphosphate + UDP-N-acetylmuramoyl-L-alanyl-D-glutamyl-6-carboxy-L-lysyl-D-alanyl- D-alanine ⇌ UMP + Undecaprenyl-diphospho-N-acetylmuramoyl-L-alanyl-D-glutamyl-meso-2-6-diaminopimeloyl-D-alanyl-D-alanine  (cytosol)
   Genes: LCGL_RS13065

4. UDP-N-acetyl-D-glucosamine:undecaprenyl-diphospho-N-acetylmuramoyl-L-alanyl-gamma-D-glutamyl-meso-2,6-diaminopimeloyl-D-alanyl-D-alanine 4-beta-N-acetylglucosaminlytransferase, EC 2.4.1.227
   UDP-N-acetylglucosamine + Undecaprenyl-diphospho-N-acetylmuramoyl-L-alanyl-D-glutamyl-meso-2-6-diaminopimeloyl-D-alanyl-D-alanine ⇌ UDP + Undecaprenyl-diphospho-N-acetylmuramoyl--N-acetylglucosamine-L-ala-D-glu-meso-2-6-diaminopimeloyl-D-ala-D-ala  (cytosol)
   Genes: LCGL_RS12270

5. Undecaprenyl-diphospho-N-acetylmuramoyl-(N-acetylglucosamine)-, EC 6.3.1.2
   ATP + NH3 + Undecaprenyl-diphospho-N-acetylmuramoyl--N-acetylglucosamine-L-ala-D-glu-meso-2-6-diaminopimeloyl-D-ala-D-ala → ADP + Phosphate + H+ + Undecaprenyl-diphospho-N-acetylmuramoyl-(N-acetylglucosamine)-L-alanyl-D-glutaminyl-meso-2,6-diaminopimeloyl-D-alanyl-D-alanine  (cytosol)
   Genes: LCGL_RS19615

6. UDP-N-acetyl-D-glucosamine:N-acetyl-alpha-D-muramyl(oyl-L-Ala-gamma-D-Glu-L-Lys-D-Ala-D-Ala)-diphosphoundecaprenol 4-beta-N-acetylglucosaminlytransferase, EC 2.4.1.227
   UDP-N-acetylglucosamine + MurAc(oyl-L-Ala-D-gamma-Glu-L-Lys-D-Ala-D-Ala)-diphospho- undecaprenol ⇌ UDP + Undecaprenyl-diphospho-N-acetylmuramoyl-(N-acetylglucosamine)-L-alanyl-gamma-D-glutamyl-L-lysyl-D-alanyl-D-alanine  (cytosol)
   Genes: LCGL_RS12270

7. Undecaprenyl-diphospho-N-acetylmuramoyl-(N-acetylglucosamine)-L-alanyl-gamma-D-glutamyl-L-lysyl-D-alanyl-D-alanine:ammonia ligase (ADP-forming), EC 6.3.5.-
   ATP + NH3 + Undecaprenyl-diphospho-N-acetylmuramoyl-(N-acetylglucosamine)-L-alanyl-gamma-D-glutamyl-L-lysyl-D-alanyl-D-alanine → ADP + Phosphate + H+ + Undecaprenyl-diphospho-N-acetylmuramoyl-(N-acetylglucosamine)-L-alanyl-D-isoglutaminyl-L-lysyl-D-alanyl-D-alanine  (cytosol)
   Genes: LCGL_RS19615